Biosynthesis of siderophore group nonribosomal peptides in Yersinia enterocolitica subsp. palearctica serotype O:9 / biotype 3 (strain 105.5R(r))
Subsystem of Path2Models BMID000000140565, a genome-scale metabolic model of Yersinia enterocolitica subsp. palearctica serotype O:9 / biotype 3 (strain 105.5R(r)). It holds 1 reaction and 1 gene.
The model assigns no subsystems; reactions are grouped by the KEGG pathway of their KEGG reaction, so a group may be only a fragment of its pathway. Arrows are two-way because the pipeline did not curate directions.

- chorismate(2-) <-> isochorismate(2-) in the intracellular. chorismate hydroxymutase (EC 5.4.4.2, 5.4.99.6), encoded by YE105_C2742.